A KEGG organism pathway
Organism: Staphylococcus aureus subsp. aureus ST228/10497 (MRSA) (Prokaryotes > Bacteria > Bacilli > Staphylococcus)
Derived from the reference map by orthology, which does not show that the pathway is active here.

[Reaction sequence 1]
(1) Nitrate => Nitrite. Nitrite + Acceptor + H2O <=> Nitrate + Reduced acceptor (R00798, EC 1.7.99.-). Catalysed by nitrate reductase / nitrite oxidoreductase, alpha subunit: narG (SAI2T2_1017770); nitrate reductase / nitrite oxidoreductase, beta subunit: narH (SAI2T2_1017760); nitrate reductase gamma subunit: narI (SAI2T2_1017740). Alternatively: Nitrate + Hydroquinone <=> Nitrite + Quinone + H2O (R09497, EC 1.7.5.1). Catalysed by nitrate reductase / nitrite oxidoreductase, alpha subunit: narG; nitrate reductase / nitrite oxidoreductase, beta subunit: narH; nitrate reductase gamma subunit: narI.
(2) Nitrite => Ammonia. Ammonia + 3 NAD+ + 2 H2O <=> Nitrite + 3 NADH + 3 H+ (R00787, EC 1.7.1.4). Catalysed by nitrite reductase [NAD(P)H] large subunit: SAI2T2_1017790.

Name of this pathway: Nitrogen cycle - Staphylococcus aureus subsp. aureus ST228/10497 (MRSA)
KEGG pathway sauj01310
Class: Pathway map
